Nucleotide sugar metabolism in Helicobacter pylori HLJHP193
Subsystem of AGORA2 Helicobacter pylori HLJHP193, a genome-scale metabolic model of Helicobacter pylori HLJHP193, version 2.01. It holds 4 reactions and 2 genes.
Reactions are grouped by the subsystem they have in other AGORA2 strains.

1. GTP:alpha-D-glucose-1-phosphate guanylyltransferase
   D-Glucose 1-phosphate + GTP + H+ -> GDP-glucose + Diphosphate  (cytoplasm)
   Genes: B429_RS0101175

2. Glucose-1-Phosphate Thymidylyltransferase, EC 2.7.7.24
   dTTP + D-Glucose 1-phosphate + H+ -> dTDP-glucose(2-) + Diphosphate  (cytoplasm)
   MetaNetX MNXR69063

3. DTDPglucose 4, 6-Dehydratase, EC 4.2.1.46
   dTDP-glucose(2-) -> dTDP-4-dehydro-6-deoxy-alpha-D-glucose(2-) + H2O  (cytoplasm)
   MetaNetX MNXR5009

4. UDP-4-amino-4-deoxy-L-arabinose--oxoglutarate aminotransferase
   L-glutamate + UDP-4-ketopentose <-> 2-Oxoglutarate + UDP-4-amino-4-deoxy-L-arabinose  (cytoplasm)
   Genes: WP_017280708.1